One subsystem of B_bin.3 (SizheQiu/OralMicroIX), a genome-scale metabolic model of an organism or community that the file does not name: 6 reactions and 1 gene.
The model file names no subsystems; reactions are grouped by the subsystem or pathway that their identifiers have in BiGG, VMH, KEGG or MetaCyc, so a group may be only a fragment of its pathway.

1. 3-deoxy-D-arabino-heptulosonate 7-phosphate synthetase, EC 2.5.1.54
   D-Erythrose 4-phosphate + H2O + Phosphoenolpyruvate -> 2-Dehydro-3-deoxy-D-arabino-heptonate 7-phosphate + Phosphate  (cytosol)
   Rhea 14717, 14718; KEGG R01826; MetaNetX MNXR97218

2. 3-dehydroquinate synthase, EC 4.2.3.4
   2-Dehydro-3-deoxy-D-arabino-heptonate 7-phosphate -> 3-Dehydroquinate + Phosphate  (cytosol)
   Rhea 21968, 21969; KEGG R03083; MetaNetX MNXR97447

3. 3-dehydroquinate dehydratase, irreversible, EC 4.2.1.10
   3-Dehydroquinate -> 3-Dehydroshikimate + H2O  (cytosol)
   Genes: k141_33313_length_17439_cov_38_0000_10
   Rhea 21096, 21097; KEGG R03084; MetaNetX MNXR97449

4. Shikimate dehydrogenase, EC 1.1.1.25, 1.1.1.282
   3-Dehydroshikimate + H+ + NADPH <-> NADP+ + Shikimate  (cytosol)
   Rhea 17737, 17738; KEGG R02413; MetaNetX MNXR104378

5. 3-phosphoshikimate 1-carboxyvinyltransferase, EC 2.5.1.19
   Phosphoenolpyruvate + Shikimate 5-phosphate <-> 5-O-(1-Carboxyvinyl)-3-phosphoshikimate + Phosphate  (cytosol)
   Rhea 21256, 21257; KEGG R03460; MetaNetX MNXR103226

6. Chorismate synthase, EC 4.2.3.5
   5-O-(1-Carboxyvinyl)-3-phosphoshikimate -> Chorismate + Phosphate  (cytosol)
   Rhea 21020, 21021; KEGG R01714; MetaNetX MNXR96709

Subsystem: Tyrosine, Tryptophan, and Phenylalanine Metabolism